One subsystem of 1262911.0 (lanl/friendlyNets), a genome-scale metabolic model of Oscillibacter sp. CAG:241: 4 reactions and 4 genes.
The model file names no subsystems; reactions are grouped by the subsystem or pathway that their identifiers have in BiGG, VMH, KEGG or MetaCyc, so a group may be only a fragment of its pathway.

1. ATP:D-tagatose-6-phosphate 1-phosphotransferase, EC 2.7.1.11, 2.7.1.144, 2.7.1.56
   D-Tagatose 6-phosphate + ATP -> D-Tagatose 1,6-biphosphate + ADP + H+  (cytosol)
   Genes: CDB26771.1

2. UDPglucose 4-epimerase, EC 5.1.3.2
   UDP-glucose <-> UDP-galactose  (cytosol)
   Genes: CDB26275.1

3. N-Acetyl-D-galactosamine 6-phosphate amidohydrolase, EC 3.5.1.25
   N-Acetyl-D-galactosamine 6-phosphate + H2O <-> D-Galactosamine 6-phosphate + Acetate  (cytosol)
   Genes: CDB25461.1

4. ATP:D-galactose 1-phosphotransferase, EC 2.7.1.6
   ATP + Galactose -> D-Galactose 1-phosphate + ADP + H+  (cytosol)
   Genes: CDB25709.1

Subsystem: Galactose metabolism